One subsystem of Lactobacillus crispatus SJ-3C-US (Tjmoutinho/Lactobacillus), a genome-scale metabolic model of Lactobacillus crispatus: 4 reactions and 4 genes.
The model file names no subsystems; reactions are grouped by the subsystem or pathway that their identifiers have in BiGG, VMH, KEGG or MetaCyc, so a group may be only a fragment of its pathway.

1. L-tyrosine carboxy-lyase (tyramine-forming), EC 4.1.1.25, 4.1.1.28
   H+ + L-Tyrosine => CO2 + Tyramine  (cytosol)
   Genes: 575598_._3_._peg_._1964

2. 3,4-Dihydroxy-L-phenylalanine carboxy-lyase, EC 4.1.1.25, 4.1.1.28
   H+ + L-Dopa <=> CO2 + Dopamine  (cytosol)
   Genes: 575598_._3_._peg_._1964

3. 4-Hydroxyphenylpyruvate:oxygen oxidoreductase (decarboxylating), EC 1.2.3.13
   O2 + 2 p-hydroxyphenylpyruvate <=> 2 CO2 + 2 4-Hydroxyphenylacetate  (cytosol)
   Genes: 575598_._3_._peg_._1534

4. 3,4-Dihydroxyphenylethyleneglycol:NAD+ oxidoreductase, EC 1.1.1.1
   NAD + 3,4-Dihydroxyphenylethyleneglycol <=> NADH + H+ + 3,4-Dihydroxymandelaldehyde  (cytosol)
   Genes: 575598_._3_._peg_._1715 or 575598_._3_._peg_._1716

Subsystem: Tyrosine metabolism